Pathway: Carbon fixation pathways in prokaryotes - Beijerinckiaceae bacterium MG08
KEGG pathway bbai00720
Organism: Beijerinckiaceae bacterium MG08 (Prokaryotes > Bacteria > Alphaproteobacteria > unclassified Beijerinckiaceae)
Derived from the reference map by orthology, which does not show that the pathway is active here.
Only part of this genome's gene assignments is listed here.
Class: Metabolism > Energy metabolism

Carbon fixation is an important pathway for autotrophs living in various environments. Plants and cyanobacteria fix CO2 as organic compounds using solar energy mainly by the reductive pentose phosphate cycle (also called Calvin cycle, Calvin-Benson cycle, or Calvin-Benson-Bassham cycle). There are, at least, five additional carbon fixation pathways known to exist in autotrophic bacteria and archaea, which differ in reducing compounds, energy source, and oxygen sensitivity of enzymes. (i) The reductive citric acid cycle (Arnon-Buchanan cycle) is found in microaerophiles and anaerobes, such as green sulfur bacteria. In one complete turn of this cycle, four molecules of CO2 are fixed by the enzymes that are sensitive to oxygen, resulting in the production of one molecule of oxaloacetate, which is itself an intermediate of the cycle. (ii) The reductive acetyl-CoA pathway (Wood-Ljungdahl pathway) is found in strictly anaerobic bacteria and archaea (Proteobacteria, Planctomycetes, Spirochaetes, and Euryarchaeota), some of which are methane-forming. A bifunctional enzyme, carbon monoxide dehydrogenase/acetyl-CoA synthase, catalyzes the reactions from CO2 to CO and from CO2 to a methyl group, and then to generate acetyl-CoA. (iii) The 3-hydroxypropionate bicycle is found in some green non-sulphur bacteria of the family Chloroflexaceae. In one complete turn of this bicycle, three molecules of bicarbonate are converted into one molecule of pyruvate. In addition, this bicycle provides the secondary benefit of useful intermediates for biosynthesis: acetyl-CoA, glyoxylate, and succinyl-CoA. (iv) The hydroxypropionate-hydroxybutyrate cycle is found in aerobic Crenarchaeota, Acidianus, Metallosphaera, and Sulfolobales. Some of the intermediates and the carboxylation reactions are the same as in the 3-hydroxypropionate bicycle. One complete turn of this cycle generates two molecules of acetyl-CoA, one of which is reutilized in the the cycle and the other is removed for cell material biosynthesis. (v) The dicarboxylate-hydroxybutyrate cycle was named after its intermediates: succinate (a kind of dicarboxylate) and hydroxybutyrate. This cycle has been found only in Ignicoccus hospitals, a strictly anaerobic hyperthermophilic archaea. Recent genome study suggests that this cycle may exist in Desulfurococcales (to which Ignicoccus belongs) and Thermoproteales (a taxon close to the origin of archaea). The first half of the cycle, from acetyl-CoA to succinate-CoA, corresponds to the reductive citric acid cycle and the latter half of the cycle, from succinate-CoA to two molecules of acetyl-CoA, corresponds to the hydroxypropionate-hydroxybutyrate cycle.

Reductive citrate cycle (Arnon-Buchanan cycle) (module M00173, partly present):
1. Acetyl-CoA => Pyruvate. Reaction R01196 or R10866.
2. Pyruvate => Phosphoenolpyruvate. ATP + Pyruvate + Orthophosphate <=> AMP + Phosphoenolpyruvate + Diphosphate (R00206, EC 2.7.9.1). Catalysed by pyruvate, orthophosphate dikinase: CU048_03980.
3. Phosphoenolpyruvate => Oxaloacetate. Orthophosphate + Oxaloacetate <=> H2O + Phosphoenolpyruvate + CO2 (R00345, EC 4.1.1.31). Catalysed by phosphoenolpyruvate carboxylase: CU048_02615.
* Alternative to steps 2-3: Pyruvate => Oxaloacetate. ATP + Pyruvate + HCO3- <=> ADP + Orthophosphate + Oxaloacetate (R00344, EC 6.4.1.1). Catalysed by pyruvate carboxylase: pyc (CU048_07710).
4. Oxaloacetate => (S)-Malate. (S)-Malate + NAD+ <=> Oxaloacetate + NADH + H+ (R00342, EC 1.1.1.37). Catalysed by malate dehydrogenase: mdh (CU048_13060).
5. (S)-Malate <=> Fumarate. (S)-Malate <=> Fumarate + H2O (R01082, EC 4.2.1.2). Catalysed by fumarate hydratase, class II: fumC (CU048_11615).
6. Fumarate <=> Succinate. Quinone + Succinate <=> Hydroquinone + Fumarate (R02164, EC 1.3.5.1). Catalysed by succinate dehydrogenase cytochrome b subunit: sdhC (CU048_03645); succinate dehydrogenase membrane anchor subunit: sdhD (CU048_03650).
7. Succinate => Succinyl-CoA. ATP + Succinate + CoA <=> ADP + Orthophosphate + Succinyl-CoA (R00405, EC 6.2.1.5). Catalysed by succinyl-CoA synthetase alpha subunit: CU048_13070.
8. Succinyl-CoA => 2-Oxoglutarate. Reaction R01197.
9. 2-Oxoglutarate => Isocitrate. Isocitrate + NADP+ <=> 2-Oxoglutarate + CO2 + NADPH + H+ (R00267, EC 1.1.1.42). Catalysed by isocitrate dehydrogenase: CU048_00520.
10. Isocitrate => cis-Aconitate. Isocitrate <=> cis-Aconitate + H2O (R01900, EC 4.2.1.3). Catalysed by aconitate hydratase A / 2-methylisocitrate dehydratase: acnA (CU048_05210).
11. cis-Aconitate => Citrate. Citrate <=> cis-Aconitate + H2O (R01325, EC 4.2.1.3). Catalysed by aconitate hydratase A / 2-methylisocitrate dehydratase: acnA.
12. Citrate => (3S)-Citryl-CoA. Reaction R01322.
13. (3S)-Citryl-CoA => Oxaloacetate + Acetyl-CoA. Reaction R00354.

Further reactions:
* Acetyl-CoA => Malonyl-CoA. ATP + Acetyl-CoA + HCO3- <=> ADP + Orthophosphate + Malonyl-CoA (R00742, EC 6.4.1.2). Catalysed by acetyl-CoA carboxylase, biotin carboxylase subunit: accC (CU048_02285); acetyl-CoA carboxylase biotin carboxyl carrier protein: accB (CU048_02280).
* (S)-Methylmalonyl-CoA => (R)-Methylmalonyl-CoA. (R)-Methylmalonyl-CoA <=> (S)-Methylmalonyl-CoA (R02765, EC 5.1.99.1). Catalysed by methylmalonyl-CoA/ethylmalonyl-CoA epimerase: mce (CU048_12880).
* L-Malyl-CoA <=> Acetyl-CoA + Glyoxylate (R00473, EC 4.1.3.24). Catalysed by malyl-CoA/(S)-citramalyl-CoA lyase: CU048_08565.
* Propanoyl-CoA => L-erythro-3-Methylmalyl-CoA. Propanoyl-CoA + Glyoxylate <=> L-erythro-3-Methylmalyl-CoA (R00934, EC 4.1.3.24). Catalysed by malyl-CoA/(S)-citramalyl-CoA lyase: CU048_08565.
* (3S)-Citramalyl-CoA <=> Acetyl-CoA + Pyruvate (R00237, EC 4.1.3.25). Catalysed by malyl-CoA/(S)-citramalyl-CoA lyase: CU048_08565.
* 5,10-Methylenetetrahydrofolate => 5-Methyltetrahydrofolate. 5-Methyltetrahydrofolate + NAD+ <=> 5,10-Methylenetetrahydrofolate + NADH + H+ (R07168, EC 1.5.1.54). Catalysed by methylenetetrahydrofolate reductase (NADH): metF (CU048_05190).
